A KEGG organism pathway
Organism: Chlamydia trachomatis L2b/CV204 (Prokaryotes > Bacteria > Chlamydiota > Chlamydia)
Derived from the reference map by orthology, which does not show that the pathway is active here.

## Reactions
  Sulfite <=> Hydrogen sulfide. Hydrogen sulfide + 3 NADP+ + 3 H2O <=> Sulfite + 3 NADPH + 3 H+ (R00858, EC 1.8.1.2). Catalysed by sulfite reductase (NADPH) flavoprotein alpha-component: L2BCV204_00453.
  3'-Phosphoadenylyl sulfate => Adenylyl sulfate. 3'-Phosphoadenylyl sulfate + H2O <=> Adenylyl sulfate + Orthophosphate (R00508, EC 3.1.3.7). Catalysed by 3'(2'), 5'-bisphosphate nucleotidase: L2BCV204_00822.

Name of this pathway: Sulfur metabolism - Chlamydia trachomatis L2b/CV204
KEGG pathway ctrv00920
Class: Metabolism > Energy metabolism
